# Glyoxylate and dicarboxylate metabolism - Synechococcus sp. JA-2-3B'a(2-13)
KEGG pathway cyb00630
Organism: Synechococcus sp. JA-2-3B'a(2-13) (Prokaryotes > Bacteria > Cyanobacteriota > Synechococcus)
Derived from the reference map by orthology, which does not show that the pathway is active here.
Class: Metabolism > Carbohydrate metabolism

Reactions:
* D-Ribulose 1,5-bisphosphate => 2-Phosphoglycolate + 3-Phospho-D-glycerate. D-Ribulose 1,5-bisphosphate + Oxygen <=> 3-Phospho-D-glycerate + 2-Phosphoglycolate (R03140, EC 4.1.1.39). Catalysed by ribulose-bisphosphate carboxylase large chain: cbbL (CYB_2579); ribulose-bisphosphate carboxylase small chain: cbbS (CYB_2577).
* Glycolate + Oxygen <=> Glyoxylate + Hydrogen peroxide (R00475, EC 1.1.3.15). Catalysed by glycolate dehydrogenase FAD-linked subunit: glcD (CYB_2846); glycolate dehydrogenase FAD-binding subunit: CYB_2695; glycolate dehydrogenase iron-sulfur subunit: CYB_2175.
* Glyoxylate + L-Glutamate => 2-Oxoglutarate + Glycine. Glycine + 2-Oxoglutarate <=> Glyoxylate + L-Glutamate (R00372, EC 2.6.1.-). Catalysed by 2-aminoadipate transaminase: CYB_0340.
* Glyoxylate => Glycine. L-Alanine + Glyoxylate <=> Pyruvate + Glycine (R00369, EC 2.6.1.-). Catalysed by 2-aminoadipate transaminase: CYB_0340.
* Glycine => L-Serine. 5,10-Methylenetetrahydrofolate + Glycine + H2O <=> Tetrahydrofolate + L-Serine (R00945, EC 2.1.2.1). Catalysed by glycine hydroxymethyltransferase: glyA (CYB_2810).
* Glycine => Ammonia. Glycine + Tetrahydrofolate + NAD+ <=> 5,10-Methylenetetrahydrofolate + Ammonia + CO2 + NADH + H+ (R01221, EC 1.4.1.27). Catalysed by glycine cleavage system P protein (glycine dehydrogenase): gcvP (CYB_0137); dihydrolipoyl dehydrogenase: lpdA (CYB_0749); glycine cleavage system T protein (aminomethyltransferase): gcvT (CYB_1141); glycine cleavage system H protein: gcvH (CYB_0348).
* Acetyl-CoA + Oxaloacetate <=> Citrate. Citrate + CoA <=> Acetyl-CoA + H2O + Oxaloacetate (R00351, EC 2.3.3.5). Catalysed by 2-methylcitrate synthase: CYB_1908.
* Citrate <=> cis-Aconitate. Citrate <=> cis-Aconitate + H2O (R01325, EC 4.2.1.3). Catalysed by aconitate hydratase 2 / 2-methylisocitrate dehydratase: acnB (CYB_1587).
* cis-Aconitate <=> Isocitrate. Isocitrate <=> cis-Aconitate + H2O (R01900, EC 4.2.1.3). Catalysed by aconitate hydratase 2 / 2-methylisocitrate dehydratase: acnB.
* Glycolate => Glyoxylate. Glycolate + Acceptor <=> Glyoxylate + Reduced acceptor (R00476, EC 1.1.99.14). Catalysed by glycolate dehydrogenase FAD-linked subunit: glcD; glycolate dehydrogenase FAD-binding subunit: CYB_2695; glycolate dehydrogenase iron-sulfur subunit: CYB_2175.
* L-Glutamate => L-Glutamine. ATP + L-Glutamate + Ammonia <=> ADP + Orthophosphate + L-Glutamine (R00253, EC 6.3.1.2). Catalysed by glutamine synthetase: glnA-1 (CYB_1005), glnA-2 (CYB_2804).
* L-Glutamine + 2-Oxoglutarate => L-Glutamate. 2 L-Glutamate + 2 Oxidized ferredoxin <=> L-Glutamine + 2-Oxoglutarate + 2 Reduced ferredoxin + 2 H+ (R00021, EC 1.4.7.1). Catalysed by glutamate synthase (ferredoxin): gltS (CYB_1253).
* D-Glycerate => 2-Phospho-D-glycerate. D-Glycerate + ATP <=> 2-Phospho-D-glycerate + ADP (R08572, EC 2.7.1.165). Catalysed by glycerate 2-kinase: CYB_1607.
* 4-Hydroxy-2-oxoglutarate <=> Pyruvate + Glyoxylate (R00470, EC 4.1.3.42). Catalysed by 2-dehydro-3-deoxyphosphogluconate aldolase / (4S)-4-hydroxy-2-oxoglutarate aldolase: eda (CYB_1899).
* N-Formylderivatives => Formate. 10-Formyltetrahydrofolate + H2O <=> Formate + Tetrahydrofolate (R00944, EC 3.5.1.10). Catalysed by formyltetrahydrofolate deformylase: purU (CYB_2447).

Modules complete in this genome:
* Glycine cleavage system (M00621)
